EMBL GEMs Acinetobacter pittii PHEA 2: 4 hydroxyphenylacetate catabolism
Organism: Acinetobacter pittii PHEA 2
6 reactions and 4 genes.
The model file names no subsystems; reactions are grouped by the subsystem or pathway that their identifiers have in BiGG, VMH, KEGG or MetaCyc, so a group may be only a fragment of its pathway.

- H+ + NADH + O2 + 4-Hydroxyphenylacetate → H2O + NAD+ + 3-4-Dihydroxyphenylacetate in the cytosol. 4 hydroxyphenylacetate 3 monooxygenase nadh (EC 1.14.14.9), encoded by YP_004995849.1.
- O2 + 3-4-Dihydroxyphenylacetate → H+ + 2-Hydroxy-5-carboxymethylmuconate-Semialdehyde in the cytosol. 3 4 dihydroxyphenylacetate 2 3 dioxygenase (EC 1.13.11.15), no gene assigned.
- H2O + NAD+ + 2-Hydroxy-5-carboxymethylmuconate-Semialdehyde → 2 H+ + NADH + 5-Carboxymethyl-2-hydroxymuconate in the cytosol. 4 carboxy 2 hydroxymuconate 6 semialdehyde dehydrogenase (EC 1.2.1.60), encoded by YP_004994974.1.
- H+ + 5-Carboxy-2-oxohept-3-enedioate → CO2 + 2-Hydroxyhepta-2-4-dienedioate in the cytosol. 5 carboxy 2 oxohept 3 enedioate decarboxylation, encoded by YP_004996766.1.
- H2O + 2-Hydroxyhepta-2-4-dienedioate → 4-Hydroxy-2-ketopimelate in the cytosol. 2hh24dd hydratase, no gene assigned.
- 4-Hydroxy-2-ketopimelate → Pyruvate + Succinic semialdehyde in the cytosol. 4h2kpi Lyase (EC 4.1.2.52), encoded by YP_004995770.1.